A KEGG organism pathway
Organism: Shewanella sp. W3-18-1 (Prokaryotes > Bacteria > other Gammaproteobacteria > Shewanella)
Derived from the reference map by orthology, which does not show that the pathway is active here.

[Reaction sequence 1]
1. ADP => dADP. dADP + Thioredoxin disulfide + H2O <=> Thioredoxin + ADP (R02017, EC 1.17.4.1). Catalysed by ribonucleoside-diphosphate reductase alpha chain: Sputw3181_1939; ribonucleoside-diphosphate reductase beta chain: Sputw3181_1938.
2. dADP <=> dATP. ATP + dADP <=> ADP + dATP (R01137, EC 2.7.4.6). Catalysed by nucleoside-diphosphate kinase: Sputw3181_1870.
3. New starting compound: GDP => dGDP. dGDP + Thioredoxin disulfide + H2O <=> GDP + Thioredoxin (R02019, EC 1.17.4.1). Catalysed by ribonucleoside-diphosphate reductase alpha chain: Sputw3181_1939; ribonucleoside-diphosphate reductase beta chain: Sputw3181_1938.
4. dGDP <=> dGTP. ATP + dGDP <=> ADP + dGTP (R01857, EC 2.7.4.6). Catalysed by nucleoside-diphosphate kinase: Sputw3181_1870.
5. New starting compound: CDP => dCDP. dCDP + Thioredoxin disulfide + H2O <=> Thioredoxin + CDP (R02024, EC 1.17.4.1). Catalysed by ribonucleoside-diphosphate reductase alpha chain: Sputw3181_1939; ribonucleoside-diphosphate reductase beta chain: Sputw3181_1938.
6. dCDP <=> dCTP. ATP + dCDP <=> ADP + dCTP (R02326, EC 2.7.4.6). Catalysed by nucleoside-diphosphate kinase: Sputw3181_1870.
7. New starting compound: UDP <=> dUDP. dUDP + Thioredoxin disulfide + H2O <=> Thioredoxin + UDP (R02018, EC 1.17.4.1). Catalysed by ribonucleoside-diphosphate reductase alpha chain: Sputw3181_1939; ribonucleoside-diphosphate reductase beta chain: Sputw3181_1938.
8. dUDP <=> dUTP. ATP + dUDP <=> ADP + dUTP (R02331, EC 2.7.4.6). Catalysed by nucleoside-diphosphate kinase: Sputw3181_1870.

[Reaction sequence 2]
1. UDP <=> dUDP. Reaction R02018 (Sputw3181_1939, Sputw3181_1938), as in step 7 of reaction sequence 1.
2. dUDP <=> dUTP. Reaction R02331 (Sputw3181_1870), as in step 8 of reaction sequence 1.
3. dUTP => dUMP. dUTP + H2O <=> dUMP + Diphosphate (R02100, EC 3.6.1.23). Catalysed by dUTP diphosphatase: Sputw3181_0336.
4. dUMP => dTMP. dUMP + 5,10-Methylenetetrahydrofolate <=> Dihydrofolate + dTMP (R02101, EC 2.1.1.45). Catalysed by thymidylate synthase: Sputw3181_3018.
5. dTMP => dTDP. ATP + dTMP <=> ADP + dTDP (R02094, EC 2.7.4.9). Catalysed by dTMP kinase: Sputw3181_1795.
6. dTDP <=> dTTP. ATP + dTDP <=> ADP + dTTP (R02093, EC 2.7.4.6). Catalysed by nucleoside-diphosphate kinase: Sputw3181_1870.

[Reaction sequence 3]
1. IMP => Xanthosine 5'-phosphate. IMP + NAD+ + H2O <=> Xanthosine 5'-phosphate + NADH + H+ (R01130, EC 1.1.1.205). Catalysed by IMP dehydrogenase: Sputw3181_1361.
2. Xanthosine 5'-phosphate => GMP. ATP + Xanthosine 5'-phosphate + Ammonia <=> AMP + Diphosphate + GMP (R01230, EC 6.3.5.2). Catalysed by GMP synthase (glutamine-hydrolysing): Sputw3181_0925, Sputw3181_1362. Alternatively: ATP + Xanthosine 5'-phosphate + L-Glutamine + H2O <=> AMP + Diphosphate + GMP + L-Glutamate (R01231, EC 6.3.5.2). Catalysed by GMP synthase (glutamine-hydrolysing): Sputw3181_0925, Sputw3181_1362.
3. GMP <=> GDP. ATP + GMP <=> ADP + GDP (R00332, EC 2.7.4.8). Catalysed by guanylate kinase: Sputw3181_3770.
4. GDP <=> GTP. ATP + GDP <=> ADP + GTP (R00330, EC 2.7.4.6). Catalysed by nucleoside-diphosphate kinase: Sputw3181_1870.

[Reaction sequence 4]
1. UMP <=> UDP. ATP + UMP <=> ADP + UDP (R00158, EC 2.7.4.22). Catalysed by uridylate kinase: Sputw3181_2753.
2. UDP <=> UTP. ATP + UDP <=> ADP + UTP (R00156, EC 2.7.4.6). Catalysed by nucleoside-diphosphate kinase: Sputw3181_1870.
3. UTP => CTP. ATP + UTP + Ammonia <=> ADP + Orthophosphate + CTP (R00571, EC 6.3.4.2). Catalysed by CTP synthase: Sputw3181_1254. Alternatively: ATP + UTP + L-Glutamine + H2O <=> ADP + Orthophosphate + CTP + L-Glutamate (R00573, EC 6.3.4.2). Catalysed by CTP synthase: Sputw3181_1254.
4. CTP <=> CDP. ATP + CDP <=> ADP + CTP (R00570, EC 2.7.4.6). Catalysed by nucleoside-diphosphate kinase: Sputw3181_1870.

[Reaction sequence 5]
1. IMP => N6-(1,2-Dicarboxyethyl)-AMP. GTP + IMP + L-Aspartate <=> GDP + Orthophosphate + N6-(1,2-Dicarboxyethyl)-AMP (R01135, EC 6.3.4.4). Catalysed by adenylosuccinate synthase: Sputw3181_1215, Sputw3181_3428.
2. N6-(1,2-Dicarboxyethyl)-AMP => AMP. N6-(1,2-Dicarboxyethyl)-AMP <=> Fumarate + AMP (R01083, EC 4.3.2.2). Catalysed by adenylosuccinate lyase: Sputw3181_1774.
3. AMP <=> ADP. ATP + AMP <=> 2 ADP (R00127, EC 2.7.4.3). Catalysed by adenylate kinase: Sputw3181_1711.
4. ADP <=> ATP. ATP + NDP <=> ADP + Nucleoside triphosphate (R00331, EC 2.7.4.6). Catalysed by nucleoside-diphosphate kinase: Sputw3181_1870.

[Reaction sequence 6 (genes listed for only part of it)]
1. AMP => IMP. Reaction R00181. No gene is listed for this step.
2. IMP => Inosine. IMP + H2O <=> Inosine + Orthophosphate (R01126, EC 3.1.3.5, 3.1.3.-). Catalysed by 5'-nucleotidase: Sputw3181_1350; 5'-nucleotidase: Sputw3181_2428; 5'/3'-nucleotidase: Sputw3181_1260; 5'-nucleotidase / UDP-sugar diphosphatase: Sputw3181_1697; GMP/IMP 5'-nucleotidase: Sputw3181_3693.
3. From the substrate of step 1: AMP => Adenosine. AMP + H2O <=> Adenosine + Orthophosphate (R00183, EC 3.1.3.5). Catalysed by 5'-nucleotidase: Sputw3181_1350; 5'-nucleotidase: Sputw3181_2428; 5'/3'-nucleotidase: Sputw3181_1260; 5'-nucleotidase / UDP-sugar diphosphatase: Sputw3181_1697.
4. Adenosine => Inosine. Adenosine + H2O <=> Inosine + Ammonia (R01560, EC 3.5.4.4). Catalysed by adenosine deaminase: Sputw3181_0038; purine-nucleoside/S-methyl-5'-thioadenosine phosphorylase / adenosine deaminase: Sputw3181_3142.
5. Inosine <=> Hypoxanthine. Inosine + Orthophosphate <=> Hypoxanthine + alpha-D-Ribose 1-phosphate (R01863, EC 2.4.2.1). Catalysed by purine-nucleoside phosphorylase: Sputw3181_1192, Sputw3181_2368; purine-nucleoside/S-methyl-5'-thioadenosine phosphorylase / adenosine deaminase: Sputw3181_3142; purine/pyrimidine-nucleoside phosphorylase: Sputw3181_0229.
6. Hypoxanthine => Xanthine. Reaction R01768 or R01769. No gene is listed for this step.
7. Xanthine => Urate. Reaction R02103 or R02107. No gene is listed for this step.

[Reaction sequence 7 (genes listed for only part of it)]
1. GMP => Guanosine. GMP + H2O <=> Guanosine + Orthophosphate (R01227, EC 3.1.3.5, 3.1.3.-). Catalysed by 5'-nucleotidase: Sputw3181_1350; 5'-nucleotidase: Sputw3181_2428; 5'/3'-nucleotidase: Sputw3181_1260; 5'-nucleotidase / UDP-sugar diphosphatase: Sputw3181_1697; GMP/IMP 5'-nucleotidase: Sputw3181_3693.
2. Guanosine <=> Guanine. Guanosine + Orthophosphate <=> Guanine + alpha-D-Ribose 1-phosphate (R02147, EC 2.4.2.1). Catalysed by purine-nucleoside phosphorylase: Sputw3181_1192, Sputw3181_2368; purine-nucleoside/S-methyl-5'-thioadenosine phosphorylase / adenosine deaminase: Sputw3181_3142; purine/pyrimidine-nucleoside phosphorylase: Sputw3181_0229.
3. Guanine => Xanthine. Reaction R01676. No gene is listed for this step.
4. Xanthine => Urate. Reaction R02103 or R02107. No gene is listed for this step.

[Further reactions]
- AMP => Adenine. AMP + H2O <=> Adenine + D-Ribose 5-phosphate (R00182, EC 3.2.2.4). Catalysed by pyrimidine/purine-5'-nucleotide nucleosidase: Sputw3181_2813.
- Adenine <=> AMP. AMP + Diphosphate <=> Adenine + 5-Phospho-alpha-D-ribose 1-diphosphate (R00190, EC 2.4.2.7). Catalysed by adenine phosphoribosyltransferase: Sputw3181_1705.
- Hypoxanthine => IMP. IMP + Diphosphate <=> Hypoxanthine + 5-Phospho-alpha-D-ribose 1-diphosphate (R01132, EC 2.4.2.8). Catalysed by hypoxanthine phosphoribosyltransferase: Sputw3181_3344.
- dGTP => Deoxyguanosine. dGTP + H2O <=> Deoxyguanosine + Triphosphate (R01856, EC 3.1.5.1). Catalysed by dGTPase: Sputw3181_2138.
- dGMP => Deoxyguanosine. dGMP + H2O <=> Deoxyguanosine + Orthophosphate (R01968, EC 3.1.3.5, 3.1.3.89). Catalysed by 5'-nucleotidase: Sputw3181_1350; 5'-nucleotidase: Sputw3181_2428; 5'/3'-nucleotidase: Sputw3181_1260; 5'-deoxynucleotidase: Sputw3181_2137; 5'-nucleotidase / UDP-sugar diphosphatase: Sputw3181_1697.
- Deoxyguanosine <=> Guanine. Deoxyguanosine + Orthophosphate <=> Guanine + 2-Deoxy-D-ribose 1-phosphate (R01969, EC 2.4.2.1). Catalysed by purine-nucleoside phosphorylase: Sputw3181_1192, Sputw3181_2368.
- Guanine => GMP. GMP + Diphosphate <=> Guanine + 5-Phospho-alpha-D-ribose 1-diphosphate (R01229, EC 2.4.2.8). Catalysed by hypoxanthine phosphoribosyltransferase: Sputw3181_3344.
- dGMP <=> dGDP. ATP + dGMP <=> ADP + dGDP (R02090, EC 2.7.4.8). Catalysed by guanylate kinase: Sputw3181_3770.
- CMP => Cytosine. CMP + H2O <=> Cytosine + D-Ribose 5-phosphate (R00510, EC 3.2.2.10). Catalysed by pyrimidine/purine-5'-nucleotide nucleosidase: Sputw3181_2813.
- Cytosine => Uracil. Cytosine + H2O <=> Uracil + Ammonia (R00974, EC 3.5.4.1). Catalysed by cytosine/creatinine deaminase: Sputw3181_2960.
- Uracil => UMP. UMP + Diphosphate <=> Uracil + 5-Phospho-alpha-D-ribose 1-diphosphate (R00966, EC 2.4.2.9). Catalysed by uracil phosphoribosyltransferase: Sputw3181_2425.
- UMP => Uridine. UMP + H2O <=> Uridine + Orthophosphate (R00963, EC 3.1.3.5, 3.1.3.-). Catalysed by 5'-nucleotidase: Sputw3181_1350; 5'-nucleotidase: Sputw3181_2428; 5'/3'-nucleotidase: Sputw3181_1260; pyrimidine 5'-nucleotidase: Sputw3181_3760; 5'-nucleotidase / UDP-sugar diphosphatase: Sputw3181_1697.
- Uridine => UMP. ATP + Uridine <=> ADP + UMP (R00964, EC 2.7.1.48). Catalysed by uridine kinase: Sputw3181_1791.
- UMP => Uracil. UMP + H2O <=> Uracil + D-Ribose 5-phosphate (R12955, EC 3.2.2.10). Catalysed by pyrimidine/purine-5'-nucleotide nucleosidase: Sputw3181_2813.
- Uridine => UMP. GTP + Uridine <=> GDP + UMP (R00968, EC 2.7.1.48). Catalysed by uridine kinase: Sputw3181_1791.
- Uridine => Uracil. Uridine + H2O <=> Uracil + D-Ribose (R01080, EC 3.2.2.3, 3.2.2.8). Catalysed by pyrimidine-specific ribonucleoside hydrolase: Sputw3181_0765.
- Uridine <=> Uracil. Uridine + Orthophosphate <=> Uracil + alpha-D-Ribose 1-phosphate (R01876, EC 2.4.2.2, 2.4.2.3). Catalysed by uridine phosphorylase: Sputw3181_0451, Sputw3181_3629; purine/pyrimidine-nucleoside phosphorylase: Sputw3181_0229.
- CMP => Cytidine. CMP + H2O <=> Cytidine + Orthophosphate (R00511, EC 3.1.3.5, 3.1.3.-). Catalysed by 5'-nucleotidase: Sputw3181_1350; 5'-nucleotidase: Sputw3181_2428; 5'/3'-nucleotidase: Sputw3181_1260; pyrimidine 5'-nucleotidase: Sputw3181_3760; 5'-nucleotidase / UDP-sugar diphosphatase: Sputw3181_1697.
- Cytidine => CMP. ATP + Cytidine <=> ADP + CMP (R00513, EC 2.7.1.48). Catalysed by uridine kinase: Sputw3181_1791.
- CMP <=> CDP. ATP + CMP <=> ADP + CDP (R00512, EC 2.7.4.25). Catalysed by CMP/dCMP kinase: Sputw3181_1970.
- Cytidine => CMP. GTP + Cytidine <=> GDP + CMP (R00517, EC 2.7.1.48). Catalysed by uridine kinase: Sputw3181_1791.
- Cytidine => Uridine. Cytidine + H2O <=> Uridine + Ammonia (R01878, EC 3.5.4.5). Catalysed by cytidine deaminase: Sputw3181_2531.
- Cytidine => Cytosine. Cytidine + H2O <=> Cytosine + D-Ribose (R02137, EC 3.2.2.8). Catalysed by pyrimidine-specific ribonucleoside hydrolase: Sputw3181_0765.
- Cytidine <=> Cytosine. Cytidine + Orthophosphate <=> Cytosine + alpha-D-Ribose 1-phosphate (R02296, EC 2.4.2.2). Catalysed by purine/pyrimidine-nucleoside phosphorylase: Sputw3181_0229.
- dUMP => dUDP. ATP + dUMP <=> ADP + dUDP (R02098, EC 2.7.4.9). Catalysed by dTMP kinase: Sputw3181_1795.
- dUMP => Deoxyuridine. dUMP + H2O <=> Deoxyuridine + Orthophosphate (R02102, EC 3.1.3.5, 3.1.3.89, 3.1.3.-). Catalysed by 5'-nucleotidase: Sputw3181_1350; 5'-nucleotidase: Sputw3181_2428; 5'/3'-nucleotidase: Sputw3181_1260; 5'-deoxynucleotidase: Sputw3181_2137; pyrimidine 5'-nucleotidase: Sputw3181_3760; 5'-nucleotidase / UDP-sugar diphosphatase: Sputw3181_1697.
- Deoxyuridine => dUMP. ATP + Deoxyuridine <=> ADP + dUMP (R02099, EC 2.7.1.21). Catalysed by thymidine kinase: Sputw3181_1502.
- dCMP => Deoxycytidine. dCMP + H2O <=> Deoxycytidine + Orthophosphate (R01664, EC 3.1.3.5, 3.1.3.89, 3.1.3.-). Catalysed by 5'-nucleotidase: Sputw3181_1350; 5'-nucleotidase: Sputw3181_2428; 5'/3'-nucleotidase: Sputw3181_1260; 5'-deoxynucleotidase: Sputw3181_2137; pyrimidine 5'-nucleotidase: Sputw3181_3760; 5'-nucleotidase / UDP-sugar diphosphatase: Sputw3181_1697.
- dCMP <=> dCDP. ATP + dCMP <=> ADP + dCDP (R01665, EC 2.7.4.25). Catalysed by CMP/dCMP kinase: Sputw3181_1970.
- Deoxycytidine => Deoxyuridine. Deoxycytidine + H2O <=> Deoxyuridine + Ammonia (R02485, EC 3.5.4.5). Catalysed by cytidine deaminase: Sputw3181_2531.
- dCTP => dUTP. dCTP + H2O <=> dUTP + Ammonia (R02325, EC 3.5.4.13). Catalysed by dCTP deaminase: Sputw3181_1792.
- dTMP => Thymidine. dTMP + H2O <=> Thymidine + Orthophosphate (R01569, EC 3.1.3.5, 3.1.3.89, 3.1.3.-). Catalysed by 5'-nucleotidase: Sputw3181_1350; 5'-nucleotidase: Sputw3181_2428; 5'/3'-nucleotidase: Sputw3181_1260; 5'-deoxynucleotidase: Sputw3181_2137; pyrimidine 5'-nucleotidase: Sputw3181_3760; 5'-nucleotidase / UDP-sugar diphosphatase: Sputw3181_1697.
- Thymidine => dTMP. ATP + Thymidine <=> ADP + dTMP (R01567, EC 2.7.1.21). Catalysed by thymidine kinase: Sputw3181_1502.
- dTMP => Thymine. dTMP + H2O <=> Thymine + 2-Deoxy-D-ribose 1-phosphate (R12956, EC 3.2.2.10). Catalysed by pyrimidine/purine-5'-nucleotide nucleosidase: Sputw3181_2813.
- Thymidine <=> Thymine. Thymidine + Orthophosphate <=> Thymine + 2-Deoxy-D-ribose 1-phosphate (R01570, EC 2.4.2.2, 2.4.2.4). Catalysed by thymidine phosphorylase: Sputw3181_1190; purine/pyrimidine-nucleoside phosphorylase: Sputw3181_0229.
- dTTP => dTMP. dTTP + H2O <=> dTMP + Diphosphate (R11323, EC 3.6.1.9, 3.6.1.-). Catalysed by nucleoside triphosphate diphosphatase: Sputw3181_1253; nucleoside triphosphate pyrophosphatase: Sputw3181_3595.
- Inosine <=> IMP. ATP + Inosine <=> ADP + IMP (R01131, EC 2.7.1.73). Catalysed by inosine kinase: Sputw3181_1713.
- Adenosine <=> Adenine. Adenosine + Orthophosphate <=> Adenine + alpha-D-Ribose 1-phosphate (R01561, EC 2.4.2.1). Catalysed by purine-nucleoside phosphorylase: Sputw3181_1192, Sputw3181_2368; purine-nucleoside/S-methyl-5'-thioadenosine phosphorylase / adenosine deaminase: Sputw3181_3142; purine/pyrimidine-nucleoside phosphorylase: Sputw3181_0229.
- Xanthine => Xanthosine 5'-phosphate. Xanthosine 5'-phosphate + Diphosphate <=> Xanthine + 5-Phospho-alpha-D-ribose 1-diphosphate (R02142, EC 2.4.2.8). Catalysed by hypoxanthine phosphoribosyltransferase: Sputw3181_3344.
- Xanthosine 5'-phosphate => Xanthosine. Xanthosine 5'-phosphate + H2O <=> Xanthosine + Orthophosphate (R02719, EC 3.1.3.5). Catalysed by 5'-nucleotidase: Sputw3181_1350; 5'-nucleotidase: Sputw3181_2428; 5'/3'-nucleotidase: Sputw3181_1260; 5'-nucleotidase / UDP-sugar diphosphatase: Sputw3181_1697.
- Xanthosine <=> Xanthine. Xanthosine + Orthophosphate <=> Xanthine + alpha-D-Ribose 1-phosphate (R02297, EC 2.4.2.1). Catalysed by purine-nucleoside phosphorylase: Sputw3181_1192, Sputw3181_2368; purine/pyrimidine-nucleoside phosphorylase: Sputw3181_0229.
- ATP => AMP. ATP + H2O <=> AMP + Diphosphate (R00087, EC 3.6.1.9). Catalysed by nucleoside triphosphate diphosphatase: Sputw3181_1253.
- ATP => dATP. ATP + Formate <=> dATP + CO2 + H2O (R11634, EC 1.1.98.6). Catalysed by ribonucleoside-triphosphate reductase (formate): Sputw3181_2559.
- GTP => GMP. GTP + H2O <=> GMP + Diphosphate (R00426, EC 3.6.1.9). Catalysed by nucleoside triphosphate diphosphatase: Sputw3181_1253.
- GTP => dGTP. GTP + Formate <=> dGTP + CO2 + H2O (R11633, EC 1.1.98.6). Catalysed by ribonucleoside-triphosphate reductase (formate): Sputw3181_2559.
- UTP => UMP. UTP + H2O <=> UMP + Diphosphate (R00662, EC 3.6.1.9, 3.6.1.-). Catalysed by nucleoside triphosphate diphosphatase: Sputw3181_1253; nucleoside triphosphate pyrophosphatase: Sputw3181_3595; UTP pyrophosphatase: Sputw3181_2564.
- UTP => dUTP. UTP + Formate <=> dUTP + CO2 + H2O (R11635, EC 1.1.98.6). Catalysed by ribonucleoside-triphosphate reductase (formate): Sputw3181_2559.
- CTP => CMP. CTP + H2O <=> CMP + Diphosphate (R00515, EC 3.6.1.9, 3.6.1.-). Catalysed by nucleoside triphosphate diphosphatase: Sputw3181_1253; nucleoside triphosphate pyrophosphatase: Sputw3181_3595.
- CTP => dCTP. CTP + Formate <=> dCTP + CO2 + H2O (R11636, EC 1.1.98.6). Catalysed by ribonucleoside-triphosphate reductase (formate): Sputw3181_2559.
- Guanosine <=> GMP. ATP + Guanosine <=> ADP + GMP (R01228, EC 2.7.1.73). Catalysed by inosine kinase: Sputw3181_1713.
- XTP => Xanthosine 5'-phosphate. XTP + H2O <=> Xanthosine 5'-phosphate + Diphosphate (R02720, EC 3.6.1.66). Catalysed by XTP/dITP diphosphohydrolase: Sputw3181_1319.
- dIDP <=> dITP. ATP + dIDP <=> ADP + dITP (R03530, EC 2.7.4.6). Catalysed by nucleoside-diphosphate kinase: Sputw3181_1870.
- dITP => 2'-Deoxyinosine 5'-phosphate. dITP + H2O <=> 2'-Deoxyinosine 5'-phosphate + Diphosphate (R03531, EC 3.6.1.66). Catalysed by XTP/dITP diphosphohydrolase: Sputw3181_1319.
- 2'-Deoxyinosine 5'-phosphate => Deoxyinosine. 2'-Deoxyinosine 5'-phosphate + H2O <=> Deoxyinosine + Orthophosphate (R12958, EC 3.1.3.5, 3.1.3.89). Catalysed by 5'-nucleotidase: Sputw3181_1350; 5'-nucleotidase: Sputw3181_2428; 5'/3'-nucleotidase: Sputw3181_1260; 5'-deoxynucleotidase: Sputw3181_2137; 5'-nucleotidase / UDP-sugar diphosphatase: Sputw3181_1697.
- Deoxyinosine <=> Hypoxanthine. Deoxyinosine + Orthophosphate <=> Hypoxanthine + 2-Deoxy-D-ribose 1-phosphate (R02748, EC 2.4.2.1). Catalysed by purine-nucleoside phosphorylase: Sputw3181_1192, Sputw3181_2368.
- XTP => XDP. XTP + H2O <=> XDP + Orthophosphate (R12589, EC 3.6.1.73). Catalysed by inosine/xanthosine triphosphatase: Sputw3181_3316.
- ITP => IDP. ITP + H2O <=> IDP + Orthophosphate (R00719, EC 3.6.1.73). Catalysed by inosine/xanthosine triphosphatase: Sputw3181_3316.
- IDP <=> ITP. ATP + IDP <=> ADP + ITP (R00722, EC 2.7.4.6). Catalysed by nucleoside-diphosphate kinase: Sputw3181_1870.
- dAMP <=> dADP. ATP + dAMP <=> ADP + dADP (R01547, EC 2.7.4.3). Catalysed by adenylate kinase: Sputw3181_1711.
- dAMP => Deoxyadenosine. dAMP + H2O <=> Deoxyadenosine + Orthophosphate (R02088, EC 3.1.3.5, 3.1.3.89). Catalysed by 5'-nucleotidase: Sputw3181_1350; 5'-nucleotidase: Sputw3181_2428; 5'/3'-nucleotidase: Sputw3181_1260; 5'-deoxynucleotidase: Sputw3181_2137; 5'-nucleotidase / UDP-sugar diphosphatase: Sputw3181_1697.
- Deoxyadenosine => Deoxyinosine. Deoxyadenosine + H2O <=> Deoxyinosine + Ammonia (R02556, EC 3.5.4.4). Catalysed by adenosine deaminase: Sputw3181_0038.
- Deoxyadenosine <=> Adenine. Deoxyadenosine + Orthophosphate <=> Adenine + 2-Deoxy-D-ribose 1-phosphate (R02557, EC 2.4.2.1). Catalysed by purine-nucleoside phosphorylase: Sputw3181_1192, Sputw3181_2368.

Name of this pathway: Nucleotide metabolism - Shewanella sp. W3-18-1
KEGG pathway shw01232
Class: Pathway map

[Modules complete in this genome]
- Adenine ribonucleotide biosynthesis, IMP => ADP,ATP (M00049)
- Guanine ribonucleotide biosynthesis, IMP => GDP,GTP (M00050)
- Pyrimidine ribonucleotide biosynthesis, UMP => UDP/UTP,CDP/CTP (M00052)
- Deoxyribonucleotide biosynthesis, ADP/GDP/CDP/UDP => dATP/dGTP/dCTP/dUTP (M00053)
- Pyrimidine deoxyribonucleotide biosynthesis, UDP => dTTP (M00938)
